One subsystem of Lactobacillus plantarum strain WLPL04 (Tjmoutinho/Lactobacillus), a genome-scale metabolic model of Lactiplantibacillus plantarum: 7 reactions and 6 genes.
The model file names no subsystems; reactions are grouped by the subsystem or pathway that their identifiers have in BiGG, VMH, KEGG or MetaCyc, so a group may be only a fragment of its pathway.

1. rxn04723, EC 1.2.1.-
   H2O + NAD + 3-Methylsalicylaldehyde <=> NADH + 2 H+ + 3-Methylsalicylate  (cytosol)
   Genes: 1590_._156_._peg_._1214

2. (2-naphthyl)methanol:NAD+ oxidoreductase, EC 1.1.1.1
   NAD + (2-Naphthyl)methanol <=> NADH + H+ + 2-Naphthaldehyde  (cytosol)
   Genes: 1590_._156_._peg_._1642 or 1590_._156_._peg_._224 or 1590_._156_._peg_._2446 or 1590_._156_._peg_._525 or 1590_._156_._peg_._591

3. rxn04737, EC 1.2.1.-
   H2O + NAD + 2-Naphthaldehyde <=> NADH + 2 H+ + 2-Naphthoic acid  (cytosol)
   Genes: 1590_._156_._peg_._1214

4. salicylaldehyde:NAD+ oxidoreductase, EC 1.2.1.-, 1.2.1.65
   H2O + NAD + Salicylaldehyde <=> NADH + 2 H+ + SALC  (cytosol)
   Genes: 1590_._156_._peg_._1214

5. 1-hydroxymethylnaphthalene:NAD+ oxidoreductase, EC 1.1.1.1
   NAD + 1-Naphthalenemethanol <=> NADH + H+ + 1-Naphthaldehyde  (cytosol)
   Genes: 1590_._156_._peg_._1642 or 1590_._156_._peg_._224 or 1590_._156_._peg_._2446 or 1590_._156_._peg_._525 or 1590_._156_._peg_._591

6. rxn04727, EC 1.2.1.-
   H2O + NAD + 1-Naphthaldehyde <=> NADH + 2 H+ + 1-Naphthoic acid  (cytosol)
   Genes: 1590_._156_._peg_._1214

7. rxn04744, EC 1.2.1.-
   H2O + NAD + 4-Hydroxymethylsalicylaldehyde <=> NADH + 2 H+ + 4-Hydroxymethylsalicylate  (cytosol)
   Genes: 1590_._156_._peg_._1214

Subsystem: Naphthalene degradation